Nitrogen metabolism in Methylobacterium sp. Leaf85
Subsystem of Methylobacterium_sp__Leaf85_SEED_model (roschlec/phdproject), a genome-scale metabolic model of Methylobacterium sp. Leaf85. It holds 6 reactions and 7 genes.
The model file names no subsystems; reactions are grouped by the subsystem or pathway that their identifiers have in BiGG, VMH, KEGG or MetaCyc, so a group may be only a fragment of its pathway.

1. carbonate hydro lyase carbon dioxide forming, EC 4.2.1.1
   H+ + H2CO3 <=> H2O + CO2  (cytosol_0)
   Genes: fig|1736241.4.peg.41 or fig|1736241.4.peg.2935

2. Ammonia:ferredoxin oxidoreductase, EC 1.7.7.1
   2 H2O + NH3 + 6 Oxidizedferredoxin <=> 8 H+ + Nitrite + 6 Reducedferredoxin  (cytosol_0)
   Genes: fig|1736241.4.peg.1217

3. ammonium-hydroxide:NADP+ oxidoreductase, EC 1.6.6.-, 1.7.1.15, 1.7.1.4
   3 NADH + 5 H+ + Nitrite => 2 H2O + 3 NAD + NH3  (cytosol_0)
   Genes: fig|1736241.4.peg.1218 and unknown gene and (fig|1736241.4.peg.1216 or fig|1736241.4.peg.1215)

4. Nitrite reductase NADPH, EC 1.7.1.4
   3 NADPH + 5 H+ + Nitrite => 2 H2O + 3 NADP + NH3  (cytosol_0)
   Genes: fig|1736241.4.peg.1218

5. Cyanate C-N-lyase, EC 4.2.1.104
   H+ + H2CO3 + Cyanate <=> CO2 + Carbamate  (cytosol_0)
   Genes: fig|1736241.4.peg.3584

6. carbamate hydro-lyase, EC 3.5.1.110, 4.2.1.104
   2 H+ + Carbamate <=> CO2 + NH3  (cytosol_0)
   Genes: fig|1736241.4.peg.3584

Genes: fig|1736241.4.peg.1218, fig|1736241.4.peg.1216, fig|1736241.4.peg.1215, fig|1736241.4.peg.3584, fig|1736241.4.peg.41, fig|1736241.4.peg.2935, fig|1736241.4.peg.1217